# Dioxin degradation - Neomoorella thermoacetica DSM 521
KEGG pathway mtho00621
Organism: Neomoorella thermoacetica DSM 521 (Prokaryotes > Bacteria > Clostridia > Neomoorella)
Projected from a reference pathway through KEGG orthologs, so not all of it need apply to this organism.
Class: Metabolism > Xenobiotics biodegradation and metabolism

Dioxins and dioxin-like compounds, including PCDDs, PCDFs and PCBs, are persistent organic pollutants (POPs) that are resistant to environmental degradation. However, POPs can be degraded by certain microorganisms with acquisition of a novel set of enzymes, such as biphenyl degradation by Paraburkholderia xenovorans LB400 involving four novel enzymes encoded in operon-like structures. DDT, another POP, and carbazol are also known to be degraded in similar pathways.

Reactions:
* 2-Hydroxy-2,4-pentadienoate => 4-Hydroxy-2-oxopentanoate. 2-Hydroxy-2,4-pentadienoate + H2O <=> 4-Hydroxy-2-oxopentanoate (R02601, EC 4.2.1.80). Catalysed by 2-keto-4-pentenoate hydratase: tesE (MOTHE_c17910).
* 4-Hydroxy-2-oxopentanoate => Pyruvate + Acetaldehyde. Acetaldehyde + Pyruvate <=> 4-Hydroxy-2-oxopentanoate (R00750, EC 4.1.3.39). Catalysed by 4-hydroxy-2-oxovalerate/4-hydroxy-2-oxohexanoate aldolase: MOTHE_c17890.
* Acetaldehyde => Acetyl-CoA. Acetaldehyde + CoA + NAD+ <=> Acetyl-CoA + NADH + H+ (R00228, EC 1.2.1.10). Catalysed by acetaldehyde/propanal dehydrogenase: MOTHE_c17900.
